Propanoate metabolism in Arabidopsis thaliana
Subsystem of Model Exported from COBRA Toolbox (LucianaMartins26/DielModels), a genome-scale metabolic model of Arabidopsis thaliana. It holds 15 reactions and 22 genes.

- S-Adenosyl-L-methionine → 1-Aminocyclopropane-1-carboxylate + 5'-Methylthioadenosine in the unknownCompartment3. 1-aminocyclopropane-1-carboxylate synthase 2 / ACC synthase 2 (ACS2) (ACC1) (EC 4.4.1.14), encoded by ACS4 [AT2G22810] or ACS9 [AT3G49700] or ACS1 [AT3G61510] or ACS8 [AT4G37770] or ACS5 [AT5G65800].
- 2 Acetyl-CoA ⇌ Acetoacetyl-CoA + CoA_m in the unknownCompartment5. acetyl-CoA C-acyltransferase, putative / 3-ketoacyl-CoA thiolase, putative (EC 2.3.1.9), encoded by ACAT2 [AT5G48230].
- 2 Acetyl-CoA ⇌ Acetoacetyl-CoA + CoA in the unknownCompartment6. acetyl-CoA C-acyltransferase, putative / 3-ketoacyl-CoA thiolase, putative (EC 2.3.1.9), encoded by ACAT2 [AT5G48230].
- 2 Acetyl-CoA ⇌ Acetoacetyl-CoA + CoA_x in the unknownCompartment8. acetyl-CoA C-acyltransferase, putative / 3-ketoacyl-CoA thiolase, putative (EC 2.3.1.9), encoded by ACAT2 [AT5G48230].
- ATP_p + Acetyl-CoA + HCO3- → ADP_p + Malonyl-CoA + Orthophosphate_p in the unknownCompartment6. acetyl-CoA carboxylase 1 (ACC1) (EC 6.4.1.2), encoded by ACC1 [AT1G36160] or CAC3 [AT2G38040].
- 2-Hydroxybutanoic acid + NAD+ → 2-Oxobutanoate + H+_c + NADH in the unknownCompartment3. L-lactate dehydrogenase, putative (EC 1.1.1.27), encoded by AT4G17260.
- ATP_c + Propanoate ⇌ Propinol adenylate + Pyrophosphate_c in the unknownCompartment3. acetyl-CoA synthetase (acetate-CoA ligase), putative (EC 6.2.1.17), no gene assigned.
- CoA_c + Propinol adenylate ⇌ AMP_c + Propanoyl-CoA in the unknownCompartment3. acetyl-CoA synthetase (acetate-CoA ligase), putative (EC 6.2.1.17), no gene assigned.
- Electron-transferring flavoprotein + Propanoyl-CoA ⇌ Propenoyl-CoA + Reduced electron-transferring flavoprotein in the unknownCompartment3. acyl-CoA dehydrogenase-related (EC 1.3.99.3), encoded by IBR3 [AT3G06810].
- 3-Hydroxypropionyl-CoA ⇌ H2O_c + Propenoyl-CoA in the unknownCompartment3. enoyl-CoA hydratase/isomerase family protein (EC 4.2.1.17), encoded by MFP2 [AT3G06860] or ECHIA [AT4G16210] or AT4G16800 or AIM1 [AT4G29010].
- 2-Propyn-1-al + H2O_c + NAD+ → NADH + Propynoate in the unknownCompartment3. aldehyde dehydrogenase, mitochondrial (ALDH3) (EC 1.2.1.3), encoded by ALDH2B7 [AT1G23800] or ALDH7B4 [AT1G54100] or ALDH2B4 [AT3G48000] or ALDH3I1 [AT4G34240].
- Malonyl-CoA → Acetyl-CoA + CO2_c in the unknownCompartment3. malonyl-CoA decarboxylase family protein (EC 4.1.1.9), no gene assigned.
- 2 Acetyl-CoA ⇌ Acetoacetyl-CoA + CoA_c in the unknownCompartment3. acetyl-CoA C-acyltransferase, putative / 3-ketoacyl-CoA thiolase, putative (EC 2.3.1.16, 2.3.1.9), encoded by PKT4 [AT1G04710] or PKT3 [AT2G33150] or ACAT2 [AT5G48230] or KAT5 [AT5G48880].
- (S)-Methylmalonate semialdehyde + CoA_c + NAD+ → CO2_c + H+_c + NADH + Propanoyl-CoA in the unknownCompartment3. methylmalonate-semialdehyde dehydrogenase, putative (EC 1.2.1.27), encoded by ALDH6B2 [AT2G14170].
- ATP_c + Acetyl-CoA + HCO3- → ADP_c + Malonyl-CoA + Orthophosphate_c in the unknownCompartment3. acetyl-CoA carboxylase 1 (ACC1) (EC 6.4.1.2), encoded by ACC1 [AT1G36160] or CAC3 [AT2G38040].

Genes: ACS4, ACS9, ACS1, ACS8, ACS5, PKT4, PKT3, ACAT2, KAT5, ACC1, CAC3, ALDH6B2, AT4G17260, ALDH2B7, ALDH7B4, ALDH2B4, ALDH3I1, MFP2, ECHIA, AT4G16800, AIM1, IBR3